# Fatty acid degradation - Vreelandella venusta Y2
KEGG pathway hhh00071
Organism: Vreelandella venusta Y2 (Prokaryotes > Bacteria > other Gammaproteobacteria > Vreelandella)
Projected from a reference pathway through KEGG orthologs, so not all of it need apply to this organism.
Only part of this genome's gene assignments is listed here.
Class: Metabolism > Lipid metabolism

## beta-Oxidation (module M00087, complete in this genome)
1) Palmitoyl-CoA => trans-Hexadec-2-enoyl-CoA. Palmitoyl-CoA + FAD <=> trans-Hexadec-2-enoyl-CoA + FADH2 (R01279, EC 1.3.8.8, 1.3.99.-). Catalysed by long-chain-acyl-CoA dehydrogenase: CLM76_13070; acyl-CoA dehydrogenase: fadE (CLM76_16090).
2) trans-Hexadec-2-enoyl-CoA <=> (S)-3-Hydroxyhexadecanoyl-CoA. (S)-3-Hydroxyhexadecanoyl-CoA <=> trans-Hexadec-2-enoyl-CoA + H2O (R04738, EC 4.2.1.17). Catalysed by 3-hydroxyacyl-CoA dehydrogenase / enoyl-CoA hydratase / 3-hydroxybutyryl-CoA epimerase / enoyl-CoA isomerase: CLM76_13115.
3) (S)-3-Hydroxyhexadecanoyl-CoA <=> 3-Oxopalmitoyl-CoA. (S)-3-Hydroxyhexadecanoyl-CoA + NAD+ <=> 3-Oxopalmitoyl-CoA + NADH + H+ (R04737, EC 1.1.1.35). Catalysed by 3-hydroxyacyl-CoA dehydrogenase / enoyl-CoA hydratase / 3-hydroxybutyryl-CoA epimerase / enoyl-CoA isomerase: CLM76_13115; 3-hydroxyacyl-CoA dehydrogenase: CLM76_14945.
4) 3-Oxopalmitoyl-CoA <=> Tetradecanoyl-CoA + Acetyl-CoA. Tetradecanoyl-CoA + Acetyl-CoA <=> CoA + 3-Oxopalmitoyl-CoA (R03991, EC 2.3.1.16). Catalysed by acetyl-CoA acyltransferase: CLM76_13120.
5) Tetradecanoyl-CoA => trans-Tetradec-2-enoyl-CoA. Tetradecanoyl-CoA + FAD <=> trans-Tetradec-2-enoyl-CoA + FADH2 (R03990, EC 1.3.8.8, 1.3.99.-). Catalysed by long-chain-acyl-CoA dehydrogenase: CLM76_13070; acyl-CoA dehydrogenase: fadE.
6) trans-Tetradec-2-enoyl-CoA <=> (S)-3-Hydroxytetradecanoyl-CoA. (S)-3-Hydroxytetradecanoyl-CoA <=> trans-Tetradec-2-enoyl-CoA + H2O (R04740, EC 4.2.1.17). Catalysed by 3-hydroxyacyl-CoA dehydrogenase / enoyl-CoA hydratase / 3-hydroxybutyryl-CoA epimerase / enoyl-CoA isomerase: CLM76_13115.
7) (S)-3-Hydroxytetradecanoyl-CoA <=> 3-Oxotetradecanoyl-CoA. (S)-3-Hydroxytetradecanoyl-CoA + NAD+ <=> 3-Oxotetradecanoyl-CoA + NADH (R04739, EC 1.1.1.35). Catalysed by 3-hydroxyacyl-CoA dehydrogenase / enoyl-CoA hydratase / 3-hydroxybutyryl-CoA epimerase / enoyl-CoA isomerase: CLM76_13115; 3-hydroxyacyl-CoA dehydrogenase: CLM76_14945.
8) 3-Oxotetradecanoyl-CoA <=> Lauroyl-CoA + Acetyl-CoA. Lauroyl-CoA + Acetyl-CoA <=> CoA + 3-Oxotetradecanoyl-CoA (R03858, EC 2.3.1.16). Catalysed by acetyl-CoA acyltransferase: CLM76_13120.
9) Lauroyl-CoA => 2-trans-Dodecenoyl-CoA. Lauroyl-CoA + FAD <=> 2-trans-Dodecenoyl-CoA + FADH2 (R03857, EC 1.3.8.8, 1.3.99.-). Catalysed by long-chain-acyl-CoA dehydrogenase: CLM76_13070; acyl-CoA dehydrogenase: fadE.
10) 2-trans-Dodecenoyl-CoA <=> (S)-3-Hydroxydodecanoyl-CoA. (S)-3-Hydroxydodecanoyl-CoA <=> 2-trans-Dodecenoyl-CoA + H2O (R04170, EC 4.2.1.17). Catalysed by 3-hydroxyacyl-CoA dehydrogenase / enoyl-CoA hydratase / 3-hydroxybutyryl-CoA epimerase / enoyl-CoA isomerase: CLM76_13115.
11) (S)-3-Hydroxydodecanoyl-CoA <=> 3-Oxododecanoyl-CoA. (S)-3-Hydroxydodecanoyl-CoA + NAD+ <=> 3-Oxododecanoyl-CoA + NADH + H+ (R04741, EC 1.1.1.35). Catalysed by 3-hydroxyacyl-CoA dehydrogenase / enoyl-CoA hydratase / 3-hydroxybutyryl-CoA epimerase / enoyl-CoA isomerase: CLM76_13115; 3-hydroxyacyl-CoA dehydrogenase: CLM76_14945.
12) 3-Oxododecanoyl-CoA <=> Decanoyl-CoA + Acetyl-CoA. Decanoyl-CoA + Acetyl-CoA <=> CoA + 3-Oxododecanoyl-CoA (R04742, EC 2.3.1.16). Catalysed by acetyl-CoA acyltransferase: CLM76_13120.
13) Decanoyl-CoA => trans-Dec-2-enoyl-CoA. Decanoyl-CoA + FAD <=> trans-Dec-2-enoyl-CoA + FADH2 (R04754, EC 1.3.8.8, 1.3.99.-). Catalysed by long-chain-acyl-CoA dehydrogenase: CLM76_13070; acyl-CoA dehydrogenase: fadE.
14) trans-Dec-2-enoyl-CoA <=> (S)-Hydroxydecanoyl-CoA. (S)-Hydroxydecanoyl-CoA <=> trans-Dec-2-enoyl-CoA + H2O (R04744, EC 4.2.1.17). Catalysed by 3-hydroxyacyl-CoA dehydrogenase / enoyl-CoA hydratase / 3-hydroxybutyryl-CoA epimerase / enoyl-CoA isomerase: CLM76_13115.
15) (S)-Hydroxydecanoyl-CoA <=> 3-Oxodecanoyl-CoA. (S)-Hydroxydecanoyl-CoA + NAD+ <=> 3-Oxodecanoyl-CoA + NADH + H+ (R04743, EC 1.1.1.35). Catalysed by 3-hydroxyacyl-CoA dehydrogenase: CLM76_14945.
16) 3-Oxodecanoyl-CoA <=> Octanoyl-CoA + Acetyl-CoA. Octanoyl-CoA + Acetyl-CoA <=> CoA + 3-Oxodecanoyl-CoA (R03778, EC 2.3.1.16). Catalysed by acetyl-CoA acyltransferase: CLM76_13120.
17) Octanoyl-CoA => trans-Oct-2-enoyl-CoA. Octanoyl-CoA + FAD <=> trans-Oct-2-enoyl-CoA + FADH2 (R03777, EC 1.3.8.8, 1.3.99.-). Catalysed by long-chain-acyl-CoA dehydrogenase: CLM76_13070; acyl-CoA dehydrogenase: fadE.
18) trans-Oct-2-enoyl-CoA <=> (S)-3-Hydroxyoctanoyl-CoA. (S)-3-Hydroxyoctanoyl-CoA <=> trans-Oct-2-enoyl-CoA + H2O (R04746, EC 4.2.1.17). Catalysed by 3-hydroxyacyl-CoA dehydrogenase / enoyl-CoA hydratase / 3-hydroxybutyryl-CoA epimerase / enoyl-CoA isomerase: CLM76_13115.
19) (S)-3-Hydroxyoctanoyl-CoA <=> 3-Oxooctanoyl-CoA. (S)-3-Hydroxyoctanoyl-CoA + NAD+ <=> 3-Oxooctanoyl-CoA + NADH + H+ (R04745, EC 1.1.1.35). Catalysed by 3-hydroxyacyl-CoA dehydrogenase / enoyl-CoA hydratase / 3-hydroxybutyryl-CoA epimerase / enoyl-CoA isomerase: CLM76_13115; 3-hydroxyacyl-CoA dehydrogenase: CLM76_14945.
20) 3-Oxooctanoyl-CoA <=> Hexanoyl-CoA + Acetyl-CoA. Hexanoyl-CoA + Acetyl-CoA <=> CoA + 3-Oxooctanoyl-CoA (R04747, EC 2.3.1.16). Catalysed by acetyl-CoA acyltransferase: CLM76_13120.
21) Hexanoyl-CoA => trans-Hex-2-enoyl-CoA. Hexanoyl-CoA + FAD <=> trans-Hex-2-enoyl-CoA + FADH2 (R04751, EC 1.3.8.8, 1.3.99.-). Catalysed by long-chain-acyl-CoA dehydrogenase: CLM76_13070; acyl-CoA dehydrogenase: fadE.
22) trans-Hex-2-enoyl-CoA <=> (S)-Hydroxyhexanoyl-CoA. (S)-Hydroxyhexanoyl-CoA <=> trans-Hex-2-enoyl-CoA + H2O (R04749, EC 4.2.1.17). Catalysed by 3-hydroxyacyl-CoA dehydrogenase / enoyl-CoA hydratase / 3-hydroxybutyryl-CoA epimerase / enoyl-CoA isomerase: CLM76_13115.
23) (S)-Hydroxyhexanoyl-CoA <=> 3-Oxohexanoyl-CoA. (S)-Hydroxyhexanoyl-CoA + NAD+ <=> 3-Oxohexanoyl-CoA + NADH + H+ (R04748, EC 1.1.1.35). Catalysed by 3-hydroxyacyl-CoA dehydrogenase / enoyl-CoA hydratase / 3-hydroxybutyryl-CoA epimerase / enoyl-CoA isomerase: CLM76_13115; 3-hydroxyacyl-CoA dehydrogenase: CLM76_14945.
24) 3-Oxohexanoyl-CoA <=> Butanoyl-CoA + Acetyl-CoA. Acetyl-CoA + Butanoyl-CoA <=> CoA + 3-Oxohexanoyl-CoA (R01177, EC 2.3.1.16, 2.3.1.9). Catalysed by acetyl-CoA C-acetyltransferase: CLM76_03600, CLM76_12975, CLM76_13075; acetyl-CoA acyltransferase: CLM76_13120.
25) Butanoyl-CoA => Crotonoyl-CoA. Butanoyl-CoA + FAD <=> FADH2 + Crotonoyl-CoA (R01175, EC 1.3.99.-). Catalysed by acyl-CoA dehydrogenase: fadE.
26) Crotonoyl-CoA <=> (S)-3-Hydroxybutanoyl-CoA. (S)-3-Hydroxybutanoyl-CoA <=> Crotonoyl-CoA + H2O (R03026, EC 4.2.1.17). Catalysed by 3-hydroxyacyl-CoA dehydrogenase / enoyl-CoA hydratase / 3-hydroxybutyryl-CoA epimerase / enoyl-CoA isomerase: CLM76_13115.
27) (S)-3-Hydroxybutanoyl-CoA <=> Acetoacetyl-CoA. (S)-3-Hydroxybutanoyl-CoA + NAD+ <=> Acetoacetyl-CoA + NADH + H+ (R01975, EC 1.1.1.35). Catalysed by 3-hydroxyacyl-CoA dehydrogenase / enoyl-CoA hydratase / 3-hydroxybutyryl-CoA epimerase / enoyl-CoA isomerase: CLM76_13115; 3-hydroxyacyl-CoA dehydrogenase: CLM76_14945.
28) Acetoacetyl-CoA <=> Acetyl-CoA. 2 Acetyl-CoA <=> CoA + Acetoacetyl-CoA (R00238, EC 2.3.1.16, 2.3.1.9). Catalysed by acetyl-CoA C-acetyltransferase: CLM76_03600, CLM76_12975, CLM76_13075; acetyl-CoA acyltransferase: CLM76_13120.

## Further reactions
  Hexadecanoic acid <=> Palmitoyl-CoA. ATP + Hexadecanoic acid + CoA <=> AMP + Palmitoyl-CoA + Diphosphate (R01280, EC 6.2.1.3). Catalysed by long-chain-fatty-acid---CoA ligase: CLM76_01900, CLM76_12870, CLM76_14900.
  (S)-3-Hydroxybutanoyl-CoA <=> (R)-3-Hydroxybutanoyl-CoA (R03276, EC 5.1.2.3). Catalysed by 3-hydroxyacyl-CoA dehydrogenase / enoyl-CoA hydratase / 3-hydroxybutyryl-CoA epimerase / enoyl-CoA isomerase: CLM76_13115.
  Acyl-carrier protein + Long-chain fatty acid <=> Long-chain acyl-[acyl-carrier protein]. ATP + Long-chain fatty acid + Acyl-carrier protein <=> AMP + Diphosphate + Long-chain acyl-[acyl-carrier protein] (R01406, EC 6.2.1.20). Catalysed by acyl-[acyl-carrier-protein]-phospholipid O-acyltransferase / long-chain-fatty-acid--[acyl-carrier-protein] ligase: CLM76_10240.
  Glutaryl-CoA => Crotonoyl-CoA. Glutaryl-CoA + FAD <=> FADH2 + Crotonoyl-CoA + CO2 (R02487, EC 1.3.8.6). Catalysed by glutaryl-CoA dehydrogenase: CLM76_09810.
  cis,cis-3,6-Dodecadienoyl-CoA <=> trans,cis-Lauro-2,6-dienoyl-CoA (R04756, EC 5.3.3.8). Catalysed by 3-hydroxyacyl-CoA dehydrogenase / enoyl-CoA hydratase / 3-hydroxybutyryl-CoA epimerase / enoyl-CoA isomerase: CLM76_13115.
  Primary alcohol <=> Aldehyde. Primary alcohol + NAD+ <=> Aldehyde + NADH + H+ (R00623, EC 1.1.1.1). Catalysed by alcohol dehydrogenase: CLM76_05915; S-(hydroxymethyl)glutathione dehydrogenase / alcohol dehydrogenase: CLM76_01405; alcohol dehydrogenase, propanol-preferring: CLM76_05915, CLM76_01925.
  Aldehyde <=> Fatty acid. Aldehyde + NAD+ + H2O <=> Fatty acid + NADH + H+ (R00631, EC 1.2.1.3). Catalysed by aldehyde dehydrogenase (NAD+): CLM76_07590.
  Oxidized rubredoxin => Reduced rubredoxin. 2 Reduced rubredoxin + NAD+ + H+ <=> 2 Oxidized rubredoxin + NADH (R02000, EC 1.18.1.1). Catalysed by rubredoxin---NAD+ reductase: CLM76_06090.

## Modules complete in this genome
  beta-Oxidation, acyl-CoA synthesis (M00086)
  beta-Oxidation (M00087)
